One subsystem of S. cerevisiae genome-scale model (bheavner/yeast_models), a genome-scale metabolic model of Saccharomyces cerevisiae: 11 reactions.

- GTP -> 2,5-diamino-6-hydroxy-4-(5'-phosphoribosylamino)-pyrimidine + formate + diphosphate in the cytoplasm. GTP cyclohydrolase-2 (EC 3.5.4.25), no gene assigned.
- 2,5-diamino-6-hydroxy-4-(5'-phosphoribosylamino)-pyrimidine -> 5-amino-6-(5-phosphoribosylamino)uracil + NH3 in the cytoplasm. 5-amino-6-(5-phosphoribosylamino)uracil reductase (EC 1.1.1.193), no gene assigned.
- 5-amino-6-(5-phosphoribosylamino)uracil + NADPH -> 5-amino-6-(5'-phosphoribitylamino)uracil + NADP(+) in the cytoplasm. 5-amino-6-(5-phosphoribosylamino)uracil reductase (EC 1.1.1.193), no gene assigned.
- 5-amino-6-(5'-phosphoribitylamino)uracil -> 4-(1-D-ribitylamino)-5-amino-2,6-dihydroxypyrimidine + phosphate in the cytoplasm. Pyrimidine phosphatase, no gene assigned.
- 4-(1-D-ribitylamino)-5-amino-2,6-dihydroxypyrimidine + 3,4-dihydroxy-2-butanone 4-phosphate -> 6,7-dimethyl-8-(1-D-ribityl)lumazine + phosphate in the cytoplasm. Riboflavin synthase alpha chain (EC 2.5.1.9), no gene assigned.
- D-ribulose 5-phosphate -> formate + 3,4-dihydroxy-2-butanone 4-phosphate in the cytoplasm. 3,4-dihydroxy-2-butanone-4-phosphate synthase, no gene assigned.
- ATP + riboflavin -> ADP + FMN in the mitochondrion. Riboflavin kinase (EC 2.7.1.26), no gene assigned.
- ATP + FMN -> FAD + diphosphate in the mitochondrion. FAD synthetase (EC 2.7.7.2), no gene assigned.
- FMN -> phosphate + riboflavin in the cytoplasm. Acid phosphatase PHO11 (EC 3.1.3.2), no gene assigned.
- ATP + riboflavin -> ADP + FMN in the cytoplasm. Riboflavin kinase (EC 2.7.1.26), no gene assigned.
- ATP + FMN -> FAD + diphosphate in the cytoplasm. FAD synthetase (EC 2.7.7.2), no gene assigned.

Subsystem: Riboflavin metabolism